completeGapfilledEcoliModel (Tjmoutinho/CANYUNs): Transport, Inner Membrane (part 2 of 4)
Organism: an organism or community that the file does not name
327 reactions and 309 genes.
The model file names no subsystems; reactions are grouped by the subsystem or pathway that their identifiers have in BiGG, VMH, KEGG or MetaCyc, so a group may be only a fragment of its pathway.

97. M-diaminopimelic acid ABC transport (periplasm)
   Meso-2,6-Diaminoheptanedioate [periplasm] + ATP [cytosol] + H2O [cytosol] → Meso-2,6-Diaminoheptanedioate [cytosol] + ADP [cytosol] + H+ [cytosol] + Phosphate [cytosol]

98. Deoxycytidine transport in via proton symport (periplasm)
   Deoxycytidine [periplasm] + H+ [periplasm] → Deoxycytidine [cytosol] + H+ [cytosol]
   Genes: fig_511145_12_peg_2490_b2393_VBIEscCol129921_2490_ or fig_511145_12_peg_3060_b2964_VBIEscCol129921_3060_

99. 2-dehydro-3-deoxy-D-gluconate transport via proton symport, reversible (periplasm)
   2-Dehydro-3-deoxy-D-gluconate [periplasm] + H+ [periplasm] ⇌ 2-Dehydro-3-deoxy-D-gluconate [cytosol] + H+ [cytosol]
   Genes: fig_511145_12_peg_4026_b3909_VBIEscCol129921_4026_

100. Deoxyguanosine transport in via proton symport (periplasm)
   Deoxyguanosine [periplasm] + H+ [periplasm] → Deoxyguanosine [cytosol] + H+ [cytosol]
   Genes: fig_511145_12_peg_3060_b2964_VBIEscCol129921_3060_

101. Deoxyinosine transport in via proton symport (periplasm)
   Deoxyinosine [periplasm] + H+ [periplasm] → Deoxyinosine [cytosol] + H+ [cytosol]
   Genes: fig_511145_12_peg_3060_b2964_VBIEscCol129921_3060_

102. D-lactate transport via proton symport (periplasm)
   H+ [periplasm] + D-Lactate [periplasm] ⇌ H+ [cytosol] + D-Lactate [cytosol]
   Genes: fig_511145_12_peg_3069_b2975_VBIEscCol129921_3069_ or fig_511145_12_peg_3722_b3603_VBIEscCol129921_3722_

103. D-serine transport in via proton symport (periplasm)
   H+ [periplasm] + D-Serine [periplasm] → H+ [cytosol] + D-Serine [cytosol]
   Genes: fig_511145_12_peg_3913_b3795_VBIEscCol129921_3913_ or fig_511145_12_peg_4340_b4208_VBIEscCol129921_4340_

104. Deoxyuridine transport in via proton symport (periplasm)
   Deoxyuridine [periplasm] + H+ [periplasm] → Deoxyuridine [cytosol] + H+ [cytosol]
   Genes: fig_511145_12_peg_2490_b2393_VBIEscCol129921_2490_ or fig_511145_12_peg_3060_b2964_VBIEscCol129921_3060_

105. 1-deoxy-d-xyluose transport
   1-deoxy-D-xylulose [periplasm] + H+ [periplasm] → 1-deoxy-D-xylulose [cytosol] + H+ [cytosol]

106. Ethanesulfonate transport via ABC system (periplasm)
   ATP [cytosol] + Ethanesulfonate [periplasm] + H2O [cytosol] → ADP [cytosol] + Ethanesulfonate [cytosol] + H+ [cytosol] + Phosphate [cytosol]
   Genes: fig_511145_12_peg_970_b0936_VBIEscCol129921_0970_ or (fig_511145_12_peg_967_b0933_VBIEscCol129921_0967_ and fig_511145_12_peg_968_b0934_VBIEscCol129921_0968_) or (fig_511145_12_peg_967_b0933_VBIEscCol129921_0967_ and fig_511145_12_peg_970_b0936_VBIEscCol129921_0970_) or (fig_511145_12_peg_968_b0934_VBIEscCol129921_0968_ and fig_511145_12_peg_970_b0936_VBIEscCol129921_0970_) or (fig_511145_12_peg_967_b0933_VBIEscCol129921_0967_ and fig_511145_12_peg_968_b0934_VBIEscCol129921_0968_ and fig_511145_12_peg_970_b0936_VBIEscCol129921_0970_)

107. Ethanol reversible transport via diffusion (periplasm)
   Ethanol [periplasm] ⇌ Ethanol [cytosol]
   Genes: none (spontaneous)

108. Fructose-6-phosphate transport via phosphate antiport (periplasm)
   D-Fructose 6-phosphate [periplasm] + 2 Phosphate [cytosol] → D-Fructose 6-phosphate [cytosol] + 2 Phosphate [periplasm]
   Genes: fig_511145_12_peg_3788_b3666_VBIEscCol129921_3788_

109. Fatty-acid--CoA ligase (isovalerate transport via vectoral Co-A coupling)
   3-Methylbutanoic acid [periplasm] + ATP [cytosol] + CoA [cytosol] + H+ [periplasm] → AMP [cytosol] + H+ [cytosol] + Isovaleryl-CoA [cytosol] + Diphosphate [cytosol]

110. Formaldehyde transport via diffusion (periplasm)
   Formaldehyde [periplasm] ⇌ Formaldehyde [cytosol]
   Genes: none (spontaneous)

111. Iron (III) transport via ABC system (GTP) (periplasm)
   Fe3+ [periplasm] + GTP [cytosol] + H2O [cytosol] → Fe3+ [cytosol] + GDP [cytosol] + H+ [cytosol] + Phosphate [cytosol]
   Genes: fig_511145_12_peg_1251_b1203_VBIEscCol129921_1251_

112. Enterochelin transport2 via ABC system periplasm
   ATP [cytosol] + Enterochelin [cytosol] + H2O [cytosol] → ADP [cytosol] + Enterochelin [periplasm] + H+ [cytosol] + Phosphate [cytosol]
   Genes: fig_511145_12_peg_511_b0490_VBIEscCol129921_0511_

113. Enterochelin transport (secretion)
   Enterochelin [cytosol] + H+ [periplasm] → Enterochelin [periplasm] + H+ [cytosol]
   Genes: fig_511145_12_peg_619_b0591_VBIEscCol129921_0619_

114. Fructoselysine transport via proton symport (periplasm)
   Fructoselysine [periplasm] + H+ [periplasm] → Fructoselysine [cytosol] + H+ [cytosol]
   Genes: fig_511145_12_peg_3464_b3370_VBIEscCol129921_3464_

115. Fructose transport via PEP:Pyr PTS (f6p generating) (periplasm)
   D-Fructose [periplasm] + Phosphoenolpyruvate [cytosol] → D-Fructose 6-phosphate [cytosol] + Pyruvate [cytosol]
   Genes: fig_511145_12_peg_2509_b2415_VBIEscCol129921_2509_ or (fig_511145_12_peg_1895_b1818_VBIEscCol129921_1895_ and fig_511145_12_peg_1896_b1819_VBIEscCol129921_1896_ and fig_511145_12_peg_2509_b2415_VBIEscCol129921_2509_ and fig_511145_12_peg_2510_b2416_VBIEscCol129921_2510_) or (fig_511145_12_peg_1894_b1817_VBIEscCol129921_1894_ and fig_511145_12_peg_1895_b1818_VBIEscCol129921_1895_ and fig_511145_12_peg_1896_b1819_VBIEscCol129921_1896_ and fig_511145_12_peg_2509_b2415_VBIEscCol129921_2509_ and fig_511145_12_peg_2510_b2416_VBIEscCol129921_2510_)

116. D-fructose transport via PEP:Pyr PTS (periplasm)
   D-Fructose [periplasm] + Phosphoenolpyruvate [cytosol] → D-Fructose 1-phosphate [cytosol] + Pyruvate [cytosol]
   Genes: fig_511145_12_peg_2509_b2415_VBIEscCol129921_2509_ or (fig_511145_12_peg_2509_b2415_VBIEscCol129921_2509_ and fig_511145_12_peg_2510_b2416_VBIEscCol129921_2510_) or (fig_511145_12_peg_2252_b2167_VBIEscCol129921_2252_ and fig_511145_12_peg_2509_b2415_VBIEscCol129921_2509_ and fig_511145_12_peg_2510_b2416_VBIEscCol129921_2510_) or (fig_511145_12_peg_2252_b2167_VBIEscCol129921_2252_ and fig_511145_12_peg_2254_b2169_VBIEscCol129921_2254_ and fig_511145_12_peg_2509_b2415_VBIEscCol129921_2509_ and fig_511145_12_peg_2510_b2416_VBIEscCol129921_2510_)

117. D-fructuronate transport via proton symport, reversible (periplasm)
   D-Fructuronate [periplasm] + H+ [periplasm] ⇌ D-Fructuronate [cytosol] + H+ [cytosol]
   Genes: fig_511145_12_peg_4462_b4321_VBIEscCol129921_4462_

118. L-fucose transport via proton symport (periplasm)
   L-Fucose [periplasm] + H+ [periplasm] ⇌ L-Fucose [cytosol] + H+ [cytosol]
   Genes: fig_511145_12_peg_2901_b2801_VBIEscCol129921_2901_

119. Fumarate transport via proton symport (2 H) (periplasm)
   Fumarate [periplasm] + 2 H+ [periplasm] → Fumarate [cytosol] + 2 H+ [cytosol]
   Genes: fig_511145_12_peg_3638_b3528_VBIEscCol129921_3638_

120. Fumarate transport via proton symport (3 H) (periplasm)
   Fumarate [periplasm] + 3 H+ [periplasm] → Fumarate [cytosol] + 3 H+ [cytosol]
   Genes: fig_511145_12_peg_4254_b4123_VBIEscCol129921_4254_ or fig_511145_12_peg_4269_b4138_VBIEscCol129921_4269_ or fig_511145_12_peg_651_b0621_VBIEscCol129921_0651_

121. Sn-glycerol-3-phosphocholine transport via ABC system (periplasm)
   ATP [cytosol] + Sn-Glycero-3-phosphocholine [periplasm] + H2O [cytosol] → ADP [cytosol] + Sn-Glycero-3-phosphocholine [cytosol] + H+ [cytosol] + Phosphate [cytosol]
   Genes: fig_511145_12_peg_1367_b1311_VBIEscCol129921_1367_ or (fig_511145_12_peg_265_b0262_VBIEscCol129921_0265_ and fig_511145_12_peg_3549_b3452_VBIEscCol129921_3549_ and fig_511145_12_peg_3550_b3453_VBIEscCol129921_3550_) or (fig_511145_12_peg_3548_b3451_VBIEscCol129921_3548_ and fig_511145_12_peg_3549_b3452_VBIEscCol129921_3549_ and fig_511145_12_peg_3550_b3453_VBIEscCol129921_3550_) or (fig_511145_12_peg_3547_b3450_VBIEscCol129921_3547_ and fig_511145_12_peg_3548_b3451_VBIEscCol129921_3548_ and fig_511145_12_peg_3549_b3452_VBIEscCol129921_3549_ and fig_511145_12_peg_3550_b3453_VBIEscCol129921_3550_)

122. Sn-glycerol-3-phosphoethanolamine transport via ABC system (periplasm)
   ATP [cytosol] + Sn-Glycero-3-phosphoethanolamine [periplasm] + H2O [cytosol] → ADP [cytosol] + Sn-Glycero-3-phosphoethanolamine [cytosol] + H+ [cytosol] + Phosphate [cytosol]
   Genes: fig_511145_12_peg_1367_b1311_VBIEscCol129921_1367_ or (fig_511145_12_peg_265_b0262_VBIEscCol129921_0265_ and fig_511145_12_peg_3549_b3452_VBIEscCol129921_3549_ and fig_511145_12_peg_3550_b3453_VBIEscCol129921_3550_) or (fig_511145_12_peg_3548_b3451_VBIEscCol129921_3548_ and fig_511145_12_peg_3549_b3452_VBIEscCol129921_3549_ and fig_511145_12_peg_3550_b3453_VBIEscCol129921_3550_) or (fig_511145_12_peg_3547_b3450_VBIEscCol129921_3547_ and fig_511145_12_peg_3548_b3451_VBIEscCol129921_3548_ and fig_511145_12_peg_3549_b3452_VBIEscCol129921_3549_ and fig_511145_12_peg_3550_b3453_VBIEscCol129921_3550_)

123. Sn-glycerol-3-phosphoglycerol transport via ABC system (periplasm)
   ATP [cytosol] + Glycerophosphoglycerol [periplasm] + H2O [cytosol] → ADP [cytosol] + Glycerophosphoglycerol [cytosol] + H+ [cytosol] + Phosphate [cytosol]
   Genes: fig_511145_12_peg_1367_b1311_VBIEscCol129921_1367_ or (fig_511145_12_peg_265_b0262_VBIEscCol129921_0265_ and fig_511145_12_peg_3549_b3452_VBIEscCol129921_3549_ and fig_511145_12_peg_3550_b3453_VBIEscCol129921_3550_) or (fig_511145_12_peg_3548_b3451_VBIEscCol129921_3548_ and fig_511145_12_peg_3549_b3452_VBIEscCol129921_3549_ and fig_511145_12_peg_3550_b3453_VBIEscCol129921_3550_) or (fig_511145_12_peg_3547_b3450_VBIEscCol129921_3547_ and fig_511145_12_peg_3548_b3451_VBIEscCol129921_3548_ and fig_511145_12_peg_3549_b3452_VBIEscCol129921_3549_ and fig_511145_12_peg_3550_b3453_VBIEscCol129921_3550_)

124. Sn-glycerol-3-phosphoethanolamine transport via ABC system (periplasm)
   ATP [cytosol] + Sn-Glycero-3-phospho-1-inositol [periplasm] + H2O [cytosol] → ADP [cytosol] + Sn-Glycero-3-phospho-1-inositol [cytosol] + H+ [cytosol] + Phosphate [cytosol]
   Genes: fig_511145_12_peg_1367_b1311_VBIEscCol129921_1367_ or (fig_511145_12_peg_265_b0262_VBIEscCol129921_0265_ and fig_511145_12_peg_3549_b3452_VBIEscCol129921_3549_ and fig_511145_12_peg_3550_b3453_VBIEscCol129921_3550_) or (fig_511145_12_peg_3548_b3451_VBIEscCol129921_3548_ and fig_511145_12_peg_3549_b3452_VBIEscCol129921_3549_ and fig_511145_12_peg_3550_b3453_VBIEscCol129921_3550_) or (fig_511145_12_peg_3547_b3450_VBIEscCol129921_3547_ and fig_511145_12_peg_3548_b3451_VBIEscCol129921_3548_ and fig_511145_12_peg_3549_b3452_VBIEscCol129921_3549_ and fig_511145_12_peg_3550_b3453_VBIEscCol129921_3550_)

125. Sn-glycerol-3-phosphoserine transport via ABC system (periplasm)
   ATP [cytosol] + Glycerophosphoserine [periplasm] + H2O [cytosol] → ADP [cytosol] + Glycerophosphoserine [cytosol] + H+ [cytosol] + Phosphate [cytosol]
   Genes: fig_511145_12_peg_1367_b1311_VBIEscCol129921_1367_ or (fig_511145_12_peg_265_b0262_VBIEscCol129921_0265_ and fig_511145_12_peg_3549_b3452_VBIEscCol129921_3549_ and fig_511145_12_peg_3550_b3453_VBIEscCol129921_3550_) or (fig_511145_12_peg_3548_b3451_VBIEscCol129921_3548_ and fig_511145_12_peg_3549_b3452_VBIEscCol129921_3549_ and fig_511145_12_peg_3550_b3453_VBIEscCol129921_3550_) or (fig_511145_12_peg_3547_b3450_VBIEscCol129921_3547_ and fig_511145_12_peg_3548_b3451_VBIEscCol129921_3548_ and fig_511145_12_peg_3549_b3452_VBIEscCol129921_3549_ and fig_511145_12_peg_3550_b3453_VBIEscCol129921_3550_)

126. Glucose-6-phosphate transport via phosphate antiport (periplasm)
   D-Glucose 6-phosphate [periplasm] + 2 Phosphate [cytosol] → D-Glucose 6-phosphate [cytosol] + 2 Phosphate [periplasm]
   Genes: fig_511145_12_peg_3788_b3666_VBIEscCol129921_3788_

127. D-galactose transport via ABC system (periplasm), EC 3.6.3.17
   ATP [cytosol] + D-Galactose [periplasm] + H2O [cytosol] → ADP [cytosol] + D-Galactose [cytosol] + H+ [cytosol] + Phosphate [cytosol]
   Genes: fig_511145_12_peg_2232_b2149_VBIEscCol129921_2232_ or (fig_511145_12_peg_2231_b2148_VBIEscCol129921_2231_ and fig_511145_12_peg_2232_b2149_VBIEscCol129921_2232_) or (fig_511145_12_peg_2231_b2148_VBIEscCol129921_2231_ and fig_511145_12_peg_2233_b2150_VBIEscCol129921_2233_) or (fig_511145_12_peg_4359_b4227_VBIEscCol129921_4359_ and fig_511145_12_peg_4360_b4485_VBIEscCol129921_4360_) or (fig_511145_12_peg_4360_b4485_VBIEscCol129921_4360_ and fig_511145_12_peg_4361_b4230_VBIEscCol129921_4361_) or (fig_511145_12_peg_2231_b2148_VBIEscCol129921_2231_ and fig_511145_12_peg_2232_b2149_VBIEscCol129921_2232_ and fig_511145_12_peg_2233_b2150_VBIEscCol129921_2233_) or (fig_511145_12_peg_4359_b4227_VBIEscCol129921_4359_ and fig_511145_12_peg_4360_b4485_VBIEscCol129921_4360_ and fig_511145_12_peg_4361_b4230_VBIEscCol129921_4361_) or (fig_511145_12_peg_4359_b4227_VBIEscCol129921_4359_ and fig_511145_12_peg_4360_b4485_VBIEscCol129921_4360_ and fig_511145_12_peg_4362_b4231_VBIEscCol129921_4362_) or (fig_511145_12_peg_4359_b4227_VBIEscCol129921_4359_ and fig_511145_12_peg_4361_b4230_VBIEscCol129921_4361_ and fig_511145_12_peg_4362_b4231_VBIEscCol129921_4362_) or (fig_511145_12_peg_4360_b4485_VBIEscCol129921_4360_ and fig_511145_12_peg_4361_b4230_VBIEscCol129921_4361_ and fig_511145_12_peg_4362_b4231_VBIEscCol129921_4362_) or (fig_511145_12_peg_4359_b4227_VBIEscCol129921_4359_ and fig_511145_12_peg_4360_b4485_VBIEscCol129921_4360_ and fig_511145_12_peg_4361_b4230_VBIEscCol129921_4361_ and fig_511145_12_peg_4362_b4231_VBIEscCol129921_4362_)

128. L-galactonate transport via proton symport (periplasm)
   L-Galactonate [periplasm] + H+ [periplasm] → L-Galactonate [cytosol] + H+ [cytosol]
   Genes: fig_511145_12_peg_4502_b4356_VBIEscCol129921_4502_

129. D-galactonate transport via proton symport (periplasm)
   D-Galactonate [periplasm] + H+ [periplasm] → D-Galactonate [cytosol] + H+ [cytosol]
   Genes: fig_511145_12_peg_3814_b3691_VBIEscCol129921_3814_

130. D-galactarte transport via proton symport, reversible (periplasm)
   D-Galactarate [periplasm] + H+ [periplasm] ⇌ D-Galactarate [cytosol] + H+ [cytosol]
   Genes: fig_511145_12_peg_2889_b2789_VBIEscCol129921_2889_ or fig_511145_12_peg_3220_b3127_VBIEscCol129921_3220_

131. D-galactose transport in via proton symport (periplasm)
   D-Galactose [periplasm] + H+ [periplasm] → D-Galactose [cytosol] + H+ [cytosol]
   Genes: fig_511145_12_peg_3036_b2943_VBIEscCol129921_3036_

132. Galactitol transport via PEP:Pyr PTS (periplasm)
   Galactitol [periplasm] + Phosphoenolpyruvate [cytosol] → Galactitol 1-phosphate [cytosol] + Pyruvate [cytosol]
   Genes: (fig_511145_12_peg_2169_b2092_VBIEscCol129921_2169_ and fig_511145_12_peg_2171_b2094_VBIEscCol129921_2171_ and fig_511145_12_peg_2509_b2415_VBIEscCol129921_2509_ and fig_511145_12_peg_2510_b2416_VBIEscCol129921_2510_) or (fig_511145_12_peg_2170_b2093_VBIEscCol129921_2170_ and fig_511145_12_peg_2171_b2094_VBIEscCol129921_2171_ and fig_511145_12_peg_2509_b2415_VBIEscCol129921_2509_ and fig_511145_12_peg_2510_b2416_VBIEscCol129921_2510_) or (fig_511145_12_peg_2509_b2415_VBIEscCol129921_2509_ and fig_511145_12_peg_2510_b2416_VBIEscCol129921_2510_ and fig_511145_12_peg_4440_b4304_VBIEscCol129921_4440_ and fig_511145_12_peg_4441_b4565_VBIEscCol129921_4441_) or (fig_511145_12_peg_2169_b2092_VBIEscCol129921_2169_ and fig_511145_12_peg_2170_b2093_VBIEscCol129921_2170_ and fig_511145_12_peg_2171_b2094_VBIEscCol129921_2171_ and fig_511145_12_peg_2509_b2415_VBIEscCol129921_2509_ and fig_511145_12_peg_2510_b2416_VBIEscCol129921_2510_)

133. D-galacturonate transport via proton symport, reversible (periplasm)
   D-Galacturonate [periplasm] + H+ [periplasm] ⇌ D-Galacturonate [cytosol] + H+ [cytosol]
   Genes: fig_511145_12_peg_3188_b3093_VBIEscCol129921_3188_ or fig_511145_12_peg_873_b0845_VBIEscCol129921_0873_

134. D-Glucosamine 6-phosphate transport via phosphate antiport (periplasm)
   D-Glucosamine 6-phosphate [periplasm] + 2 Phosphate [cytosol] → D-Glucosamine 6-phosphate [cytosol] + 2 Phosphate [periplasm]
   Genes: fig_511145_12_peg_3788_b3666_VBIEscCol129921_3788_

135. D-glucosamine transport via PEP:Pyr PTS (periplasm)
   D-Glucosamine [periplasm] + Phosphoenolpyruvate [cytosol] → D-Glucosamine 6-phosphate [cytosol] + Pyruvate [cytosol]
   Genes: fig_511145_12_peg_2509_b2415_VBIEscCol129921_2509_ or (fig_511145_12_peg_1895_b1818_VBIEscCol129921_1895_ and fig_511145_12_peg_1896_b1819_VBIEscCol129921_1896_ and fig_511145_12_peg_2509_b2415_VBIEscCol129921_2509_ and fig_511145_12_peg_2510_b2416_VBIEscCol129921_2510_) or (fig_511145_12_peg_1894_b1817_VBIEscCol129921_1894_ and fig_511145_12_peg_1895_b1818_VBIEscCol129921_1895_ and fig_511145_12_peg_1896_b1819_VBIEscCol129921_1896_ and fig_511145_12_peg_2509_b2415_VBIEscCol129921_2509_ and fig_511145_12_peg_2510_b2416_VBIEscCol129921_2510_)

136. D-glucose transport via ABC system (periplasm), EC 3.6.3.17
   ATP [cytosol] + D-Glucose [periplasm] + H2O [cytosol] → ADP [cytosol] + D-Glucose [cytosol] + H+ [cytosol] + Phosphate [cytosol]
   Genes: fig_511145_12_peg_2232_b2149_VBIEscCol129921_2232_ or (fig_511145_12_peg_2231_b2148_VBIEscCol129921_2231_ and fig_511145_12_peg_2232_b2149_VBIEscCol129921_2232_) or (fig_511145_12_peg_2231_b2148_VBIEscCol129921_2231_ and fig_511145_12_peg_2233_b2150_VBIEscCol129921_2233_) or (fig_511145_12_peg_2231_b2148_VBIEscCol129921_2231_ and fig_511145_12_peg_2232_b2149_VBIEscCol129921_2232_ and fig_511145_12_peg_2233_b2150_VBIEscCol129921_2233_)

137. D-gluconate transport via proton symport, reversible (periplasm)
   D-Gluconate [periplasm] + H+ [periplasm] ⇌ D-Gluconate [cytosol] + H+ [cytosol]
   Genes: fig_511145_12_peg_2463_b2365_VBIEscCol129921_2463_ or fig_511145_12_peg_3511_b3415_VBIEscCol129921_3511_ or fig_511145_12_peg_3532_b4476_VBIEscCol129921_3532_ or fig_511145_12_peg_4396_b4265_VBIEscCol129921_4396_ or fig_511145_12_peg_4462_b4321_VBIEscCol129921_4462_

138. D-glucose transport via PEP:Pyr PTS (periplasm)
   D-Glucose [periplasm] + Phosphoenolpyruvate [cytosol] → D-Glucose 6-phosphate [cytosol] + Pyruvate [cytosol]
   Genes: fig_511145_12_peg_2509_b2415_VBIEscCol129921_2509_ or (fig_511145_12_peg_2509_b2415_VBIEscCol129921_2509_ and fig_511145_12_peg_2511_b2417_VBIEscCol129921_2511_) or (fig_511145_12_peg_2509_b2415_VBIEscCol129921_2509_ and fig_511145_12_peg_2510_b2416_VBIEscCol129921_2510_ and fig_511145_12_peg_2511_b2417_VBIEscCol129921_2511_) or (fig_511145_12_peg_1144_b1101_VBIEscCol129921_1144_ and fig_511145_12_peg_2509_b2415_VBIEscCol129921_2509_ and fig_511145_12_peg_2510_b2416_VBIEscCol129921_2510_ and fig_511145_12_peg_2511_b2417_VBIEscCol129921_2511_) or (fig_511145_12_peg_1692_b1621_VBIEscCol129921_1692_ and fig_511145_12_peg_2509_b2415_VBIEscCol129921_2509_ and fig_511145_12_peg_2510_b2416_VBIEscCol129921_2510_ and fig_511145_12_peg_2511_b2417_VBIEscCol129921_2511_) or (fig_511145_12_peg_1895_b1818_VBIEscCol129921_1895_ and fig_511145_12_peg_1896_b1819_VBIEscCol129921_1896_ and fig_511145_12_peg_2509_b2415_VBIEscCol129921_2509_ and fig_511145_12_peg_2510_b2416_VBIEscCol129921_2510_) or (fig_511145_12_peg_1894_b1817_VBIEscCol129921_1894_ and fig_511145_12_peg_1895_b1818_VBIEscCol129921_1895_ and fig_511145_12_peg_1896_b1819_VBIEscCol129921_1896_ and fig_511145_12_peg_2509_b2415_VBIEscCol129921_2509_ and fig_511145_12_peg_2510_b2416_VBIEscCol129921_2510_)

139. D-glucarate transport via proton symport, reversible (periplasm)
   D-Glucarate [periplasm] + H+ [periplasm] ⇌ D-Glucarate [cytosol] + H+ [cytosol]
   Genes: fig_511145_12_peg_2889_b2789_VBIEscCol129921_2889_ or fig_511145_12_peg_3220_b3127_VBIEscCol129921_3220_

140. D-glucose transport in via proton symport (periplasm)
   D-Glucose [periplasm] + H+ [periplasm] → D-Glucose [cytosol] + H+ [cytosol]
   Genes: fig_511145_12_peg_3036_b2943_VBIEscCol129921_3036_

141. D-glucuronate transport via proton symport, reversible (periplasm)
   D-Glucuronate [periplasm] + H+ [periplasm] ⇌ D-Glucuronate [cytosol] + H+ [cytosol]
   Genes: fig_511145_12_peg_3188_b3093_VBIEscCol129921_3188_ or fig_511145_12_peg_4026_b3909_VBIEscCol129921_4026_ or fig_511145_12_peg_873_b0845_VBIEscCol129921_0873_

142. L-glutamine transport via ABC system (periplasm), EC 3.6.3.21
   ATP [cytosol] + L-Glutamine [periplasm] + H2O [cytosol] → ADP [cytosol] + L-Glutamine [cytosol] + H+ [cytosol] + Phosphate [cytosol]
   Genes: fig_511145_12_peg_4234_b4106_VBIEscCol129921_4234_ or (fig_511145_12_peg_836_b0809_VBIEscCol129921_0836_ and fig_511145_12_peg_837_b0810_VBIEscCol129921_0837_ and fig_511145_12_peg_838_b0811_VBIEscCol129921_0838_)

143. L-glutamate transport via ABC system (periplasm), EC 3.6.3.21
   ATP [cytosol] + L-Glutamate [periplasm] + H2O [cytosol] → ADP [cytosol] + L-Glutamate [cytosol] + H+ [cytosol] + Phosphate [cytosol]
   Genes: (fig_511145_12_peg_684_b0653_VBIEscCol129921_0684_ and fig_511145_12_peg_685_b0654_VBIEscCol129921_0685_ and fig_511145_12_peg_686_b0655_VBIEscCol129921_0686_) or (fig_511145_12_peg_3368_b3268_VBIEscCol129921_3368_ and fig_511145_12_peg_3369_b3269_VBIEscCol129921_3369_ and fig_511145_12_peg_3370_b3270_VBIEscCol129921_3370_ and fig_511145_12_peg_3371_b3271_VBIEscCol129921_3371_) or (fig_511145_12_peg_683_b0652_VBIEscCol129921_0683_ and fig_511145_12_peg_684_b0653_VBIEscCol129921_0684_ and fig_511145_12_peg_685_b0654_VBIEscCol129921_0685_ and fig_511145_12_peg_686_b0655_VBIEscCol129921_0686_)

144. 4-aminobutyrate/glutamate antiport (periplasm)
   4-Aminobutanoate [cytosol] + L-Glutamate [periplasm] ⇌ 4-Aminobutanoate [periplasm] + L-Glutamate [cytosol]
   Genes: fig_511145_12_peg_1559_b1492_VBIEscCol129921_1559_

145. 4-aminobutyrate transport in via proton symport (periplasm)
   4-Aminobutanoate [periplasm] + H+ [periplasm] → 4-Aminobutanoate [cytosol] + H+ [cytosol]
   Genes: fig_511145_12_peg_2755_b2663_VBIEscCol129921_2755_

146. L-glutamate transport via proton symport, reversible (periplasm)
   L-Glutamate [periplasm] + H+ [periplasm] ⇌ L-Glutamate [cytosol] + H+ [cytosol]
   Genes: fig_511145_12_peg_4201_b4077_VBIEscCol129921_4201_

147. Na+/glutamate symport (periplasm)
   L-Glutamate [periplasm] + Sodium [periplasm] → L-Glutamate [cytosol] + Sodium [cytosol]
   Genes: fig_511145_12_peg_3773_b3653_VBIEscCol129921_3773_

148. Glyceraldehyde facilitated diffusion (periplasm)
   D-Glyceraldehyde [periplasm] ⇌ D-Glyceraldehyde [cytosol]
   Genes: fig_511145_12_peg_4044_b3927_VBIEscCol129921_4044_

149. Glycine betaine transport via ABC system (periplasm)
   ATP [cytosol] + Glycine betaine [periplasm] + H2O [cytosol] → ADP [cytosol] + Glycine betaine [cytosol] + H+ [cytosol] + Phosphate [cytosol]
   Genes: fig_511145_12_peg_820_b0794_VBIEscCol129921_0820_ or (fig_511145_12_peg_2208_b2128_VBIEscCol129921_2208_ and fig_511145_12_peg_2209_b2129_VBIEscCol129921_2209_ and fig_511145_12_peg_2210_b2130_VBIEscCol129921_2210_) or (fig_511145_12_peg_2208_b2128_VBIEscCol129921_2208_ and fig_511145_12_peg_2210_b2130_VBIEscCol129921_2210_ and fig_511145_12_peg_2211_b2131_VBIEscCol129921_2211_) or (fig_511145_12_peg_2208_b2128_VBIEscCol129921_2208_ and fig_511145_12_peg_2209_b2129_VBIEscCol129921_2209_ and fig_511145_12_peg_2210_b2130_VBIEscCol129921_2210_ and fig_511145_12_peg_2211_b2131_VBIEscCol129921_2211_)

150. Glycine betaine transport via proton symport (periplasm)
   Glycine betaine [periplasm] + H+ [periplasm] → Glycine betaine [cytosol] + H+ [cytosol]
   Genes: fig_511145_12_peg_1877_b1801_VBIEscCol129921_1877_ or fig_511145_12_peg_4242_b4111_VBIEscCol129921_4242_ or fig_511145_12_peg_519_b0498_VBIEscCol129921_0519_

151. Sn-Glycerol 2-phosphate transport via ABC system (periplasm)
   ATP [cytosol] + Glycerol 2-phosphate [periplasm] + H2O [cytosol] → ADP [cytosol] + Glycerol 2-phosphate [cytosol] + H+ [cytosol] + Phosphate [cytosol]
   Genes: (fig_511145_12_peg_3548_b3451_VBIEscCol129921_3548_ and fig_511145_12_peg_3549_b3452_VBIEscCol129921_3549_ and fig_511145_12_peg_3550_b3453_VBIEscCol129921_3550_) or (fig_511145_12_peg_3547_b3450_VBIEscCol129921_3547_ and fig_511145_12_peg_3548_b3451_VBIEscCol129921_3548_ and fig_511145_12_peg_3549_b3452_VBIEscCol129921_3549_ and fig_511145_12_peg_3550_b3453_VBIEscCol129921_3550_)

152. Sn-Glycerol 3-phosphate transport via ABC system (periplasm), EC 3.6.3.20
   ATP [cytosol] + Glycerol 3-phosphate [periplasm] + H2O [cytosol] → ADP [cytosol] + Glycerol 3-phosphate [cytosol] + H+ [cytosol] + Phosphate [cytosol]
   Genes: fig_511145_12_peg_1367_b1311_VBIEscCol129921_1367_ or (fig_511145_12_peg_265_b0262_VBIEscCol129921_0265_ and fig_511145_12_peg_3549_b3452_VBIEscCol129921_3549_ and fig_511145_12_peg_3550_b3453_VBIEscCol129921_3550_) or (fig_511145_12_peg_3548_b3451_VBIEscCol129921_3548_ and fig_511145_12_peg_3549_b3452_VBIEscCol129921_3549_ and fig_511145_12_peg_3550_b3453_VBIEscCol129921_3550_) or (fig_511145_12_peg_3547_b3450_VBIEscCol129921_3547_ and fig_511145_12_peg_3548_b3451_VBIEscCol129921_3548_ and fig_511145_12_peg_3549_b3452_VBIEscCol129921_3549_ and fig_511145_12_peg_3550_b3453_VBIEscCol129921_3550_)

153. Glycerol-3-phosphate : phosphate antiporter (periplasm)
   Glycerol 3-phosphate [periplasm] + Phosphate [cytosol] → Glycerol 3-phosphate [cytosol] + Phosphate [periplasm]
   Genes: fig_511145_12_peg_2329_b2240_VBIEscCol129921_2329_

154. D-glycerate transport via proton symport, reversible (periplasm)
   (R)-Glycerate [periplasm] + H+ [periplasm] ⇌ (R)-Glycerate [cytosol] + H+ [cytosol]
   Genes: fig_511145_12_peg_2889_b2789_VBIEscCol129921_2889_ or fig_511145_12_peg_3220_b3127_VBIEscCol129921_3220_

155. Glycolate transport via proton symport, reversible (periplasm)
   Glycolate [periplasm] + H+ [periplasm] ⇌ Glycolate [cytosol] + H+ [cytosol]
   Genes: fig_511145_12_peg_3069_b2975_VBIEscCol129921_3069_ or fig_511145_12_peg_3722_b3603_VBIEscCol129921_3722_

156. Glycolate transport via sodium symport (periplasm)
   Glycolate [periplasm] + Sodium [periplasm] → Glycolate [cytosol] + Sodium [cytosol]
   Genes: fig_511145_12_peg_4190_b4067_VBIEscCol129921_4190_

157. Glycerol transport via channel (periplasm)
   Glycerol [cytosol] ⇌ Glycerol [periplasm]
   Genes: fig_511145_12_peg_4044_b3927_VBIEscCol129921_4044_ (can also be spontaneous)

158. Glycine transport in via proton symport (periplasm)
   Glycine [periplasm] + H+ [periplasm] → Glycine [cytosol] + H+ [cytosol]
   Genes: fig_511145_12_peg_1877_b1801_VBIEscCol129921_1877_ or fig_511145_12_peg_3913_b3795_VBIEscCol129921_3913_ or fig_511145_12_peg_4340_b4208_VBIEscCol129921_4340_

159. Glycine transport in via sodium symport (periplasm)
   Glycine [periplasm] + Sodium [periplasm] → Glycine [cytosol] + Sodium [cytosol]
   Genes: fig_511145_12_peg_6_b0007_VBIEscCol129921_0006_

160. Guanosine transport in via proton symport (periplasm)
   Guanosine [periplasm] + H+ [periplasm] → Guanosine [cytosol] + H+ [cytosol]
   Genes: fig_511145_12_peg_3060_b2964_VBIEscCol129921_3060_

161. Guanine transport in via proton symport (periplasm)
   Guanine [periplasm] + H+ [periplasm] → Guanine [cytosol] + H+ [cytosol]
   Genes: fig_511145_12_peg_3774_b3654_VBIEscCol129921_3774_

162. H2O transport via diffusion (periplasm)
   H2O [periplasm] ⇌ H2O [cytosol]
   Genes: fig_511145_12_peg_904_b0875_VBIEscCol129921_0904_ (can also be spontaneous)

163. H2s transport (periplasm)
   Hydrogen sulfide [cytosol] → Hydrogen sulfide [periplasm]
   Genes: none (spontaneous)

164. Hydrogen transport diffusion (periplasm)
   H2 [periplasm] ⇌ H2 [cytosol]
   Genes: none (spontaneous)

165. 3-hydroxycinnamic acid transport via proton symport, reversible (periplasm)
   3-hydroxycinnamic acid [periplasm] + H+ [periplasm] ⇌ 3-hydroxycinnamic acid [cytosol] + H+ [cytosol]
   Genes: fig_511145_12_peg_363_b0353_VBIEscCol129921_0363_

166. Hexanoate transport via proton symport, reversible (periplasm)
   H+ [periplasm] + Hexanoate (n-C6:0) [periplasm] ⇌ H+ [cytosol] + Hexanoate (n-C6:0) [cytosol]
   Genes: fig_511145_12_peg_2312_b2223_VBIEscCol129921_2312_

167. L-histidine transport via ABC system (periplasm), EC 3.6.3.21
   ATP [cytosol] + H2O [cytosol] + L-Histidine [periplasm] → ADP [cytosol] + H+ [cytosol] + L-Histidine [cytosol] + Phosphate [cytosol]
   Genes: (fig_511145_12_peg_2401_b2306_VBIEscCol129921_2401_ and fig_511145_12_peg_2402_b2307_VBIEscCol129921_2402_) or (fig_511145_12_peg_2401_b2306_VBIEscCol129921_2401_ and fig_511145_12_peg_2402_b2307_VBIEscCol129921_2402_ and fig_511145_12_peg_2404_b2309_VBIEscCol129921_2404_) or (fig_511145_12_peg_2401_b2306_VBIEscCol129921_2401_ and fig_511145_12_peg_2402_b2307_VBIEscCol129921_2402_ and fig_511145_12_peg_2403_b2308_VBIEscCol129921_2403_ and fig_511145_12_peg_2404_b2309_VBIEscCol129921_2404_) or (fig_511145_12_peg_3368_b3268_VBIEscCol129921_3368_ and fig_511145_12_peg_3369_b3269_VBIEscCol129921_3369_ and fig_511145_12_peg_3370_b3270_VBIEscCol129921_3370_ and fig_511145_12_peg_3371_b3271_VBIEscCol129921_3371_)

168. L-histidine reversible transport via proton symport (periplasm)
   H+ [periplasm] + L-Histidine [periplasm] ⇌ H+ [cytosol] + L-Histidine [cytosol]
   Genes: fig_511145_12_peg_114_b0112_VBIEscCol129921_0114_

169. L-homoserineserine efflux via proton symport
   H+ [periplasm] + L-Homoserine [cytosol] → H+ [cytosol] + L-Homoserine [periplasm]
   Genes: fig_511145_12_peg_1874_b1798_VBIEscCol129921_1874_ or fig_511145_12_peg_3940_b3824_VBIEscCol129921_3940_ or fig_511145_12_peg_840_b0813_VBIEscCol129921_0840_

170. 3-(3-hydroxyphenyl)propionate transport via proton symport, reversible (periplasm)
   3-(3-hydroxy-phenyl)propionate [periplasm] + H+ [periplasm] ⇌ 3-(3-hydroxy-phenyl)propionate [cytosol] + H+ [cytosol]
   Genes: fig_511145_12_peg_363_b0353_VBIEscCol129921_0363_

171. L-idonate transport via proton symport, reversible (periplasm), EC 3.6.3
   H+ [periplasm] + L-Idonate [periplasm] ⇌ H+ [cytosol] + L-Idonate [cytosol]
   Genes: fig_511145_12_peg_4396_b4265_VBIEscCol129921_4396_

172. L-isoleucine transport via ABC system (periplasm)
   ATP [cytosol] + H2O [cytosol] + L-Isoleucine [periplasm] → ADP [cytosol] + H+ [cytosol] + L-Isoleucine [cytosol] + Phosphate [cytosol]
   Genes: fig_511145_12_peg_4179_b4058_VBIEscCol129921_4179_ or (fig_511145_12_peg_3368_b3268_VBIEscCol129921_3368_ and fig_511145_12_peg_3369_b3269_VBIEscCol129921_3369_ and fig_511145_12_peg_3370_b3270_VBIEscCol129921_3370_ and fig_511145_12_peg_3371_b3271_VBIEscCol129921_3371_) or (fig_511145_12_peg_3552_b3454_VBIEscCol129921_3552_ and fig_511145_12_peg_3553_b3455_VBIEscCol129921_3553_ and fig_511145_12_peg_3554_b3456_VBIEscCol129921_3554_ and fig_511145_12_peg_3559_b3460_VBIEscCol129921_3559_) or (fig_511145_12_peg_3552_b3454_VBIEscCol129921_3552_ and fig_511145_12_peg_3553_b3455_VBIEscCol129921_3553_ and fig_511145_12_peg_3554_b3456_VBIEscCol129921_3554_ and fig_511145_12_peg_3555_b3457_VBIEscCol129921_3555_ and fig_511145_12_peg_3559_b3460_VBIEscCol129921_3559_)

173. L-isoleucine reversible transport via proton symport (periplasm)
   H+ [periplasm] + L-Isoleucine [periplasm] ⇌ H+ [cytosol] + L-Isoleucine [cytosol]
   Genes: fig_511145_12_peg_417_b0401_VBIEscCol129921_0417_

174. Na+/myo-inositol symporter (periplasm)
   Myo-Inositol [periplasm] + Sodium [periplasm] → Myo-Inositol [cytosol] + Sodium [cytosol]
   Genes: fig_511145_12_peg_3800_b3679_VBIEscCol129921_3800_

175. Inosine transport in via proton symport (periplasm)
   H+ [periplasm] + Inosine [periplasm] ⇌ H+ [cytosol] + Inosine [cytosol]
   Genes: fig_511145_12_peg_2499_b2406_VBIEscCol129921_2499_ or fig_511145_12_peg_3060_b2964_VBIEscCol129921_3060_

176. Isethionate transport via ABC system (periplasm)
   ATP [cytosol] + H2O [cytosol] + Isethionic acid [periplasm] → ADP [cytosol] + H+ [cytosol] + Isethionic acid [cytosol] + Phosphate [cytosol]
   Genes: fig_511145_12_peg_377_b0366_VBIEscCol129921_0377_ or fig_511145_12_peg_970_b0936_VBIEscCol129921_0970_ or (fig_511145_12_peg_376_b0365_VBIEscCol129921_0376_ and fig_511145_12_peg_377_b0366_VBIEscCol129921_0377_) or (fig_511145_12_peg_377_b0366_VBIEscCol129921_0377_ and fig_511145_12_peg_378_b0367_VBIEscCol129921_0378_) or (fig_511145_12_peg_967_b0933_VBIEscCol129921_0967_ and fig_511145_12_peg_968_b0934_VBIEscCol129921_0968_) or (fig_511145_12_peg_967_b0933_VBIEscCol129921_0967_ and fig_511145_12_peg_970_b0936_VBIEscCol129921_0970_) or (fig_511145_12_peg_968_b0934_VBIEscCol129921_0968_ and fig_511145_12_peg_970_b0936_VBIEscCol129921_0970_) or (fig_511145_12_peg_376_b0365_VBIEscCol129921_0376_ and fig_511145_12_peg_377_b0366_VBIEscCol129921_0377_ and fig_511145_12_peg_378_b0367_VBIEscCol129921_0378_) or (fig_511145_12_peg_967_b0933_VBIEscCol129921_0967_ and fig_511145_12_peg_968_b0934_VBIEscCol129921_0968_ and fig_511145_12_peg_970_b0936_VBIEscCol129921_0970_)